# Colanic Acid Building Blocks Biosynthesis (SMP0446831, PW463535)

Organism: Prevotella enoeca JCM 12259
Category: Metabolite Pathway / Metabolic
Propagated by homology from SMP0000967

## Summary
The colonic acid building blocks biosynthesis starts with a Beta-D-Glucose undergoing a transport reaction mediated by a glucose PTS permease. The permease phosphorylates the Beta-D-Glucose, producing a Beta-D-Glucose 6-phosphate. This compound can either change to an Alpha-D-Glucose 6-phosphate spontaneously or into a fructose 6-phosphate through a glucose-6-phosphate isomerase. The latter compound can also be present in E.coli through the interaction of D-fructose and a mannose PTS permease which phosphorylate the D-fructose. Fructose 6-phosphate interacts in a reversible reaction with mannose-6-phosphate isomerase in order to produce a Alpha-D-mannose 6-phosphate. This compound can also be present in E.coli through the interaction of Alpha-D-mannose and a mannose PTS permease which phosphorylates the alpha-D-mannose. Alpha-D-mannose 6-phosphate interacts in a reversible reaction with a phosphomannomutase to produce a alpha-D-mannose 1-phosphate. This compound in turn with a hydrogen ion and gtp undergoes a reaction with a mannose-1-phosphate guanylyltransferase, releasing a pyrophosphate and producing a guanosine diphosphate mannose. Guanosine diphosphate mannose interacts with gdp-mannose 4,6-dehydratase releasing a water, and gdp-4-dehydro-6-deoxy-D-mannose. This compound in turn with hydrogen ion and NADPH interact with GDP-L-fucose synthase releasing NADP and producing a GDP-L-fucose. The Alpha-D-Glucose 6-phosphate interacts in a reversible reaction with phosphoglucomutase-1 to produce a alpha-D-glucose 1-phosphate. This in turn with UTP and hydrogen ion interact with UTP--glucose-1-phosphate uridyleltransferase releasing a pyrophosphate and UDP-glucose. UDP-glucose can either interact with galactose-1-phosphate uridylyltransferase to produce a UDP-galactose or in turn with NAD and water interact with UDP-glucose 6-dehydrogenase releasing a NADH and a hydrogen ion and producing a UDP-glucuronate. GDP-L-fucose, UDP-glucose, UDP-galactose and UDP-glucuronate are sugars that need to be activated in the form of nucleotide sugar prior to their assembly into colanic acid, also known as M antigen. Colanic acid is an extracellular polysaccharide which has been linked to a cluster of 19 genes(wca).